One subsystem of Path2Models BMID000000140506, a genome-scale metabolic model of Nakamurella multipartita (strain ATCC 700099 / DSM 44233 / JCM 9543 / Y-104): 1 reaction and 4 genes.
The model assigns no subsystems; reactions are grouped by the KEGG pathway of their KEGG reaction, so a group may be only a fragment of its pathway. Arrows are two-way because the pipeline did not curate directions.

1. Linoleoyl-CoA,hydrogen-donor:oxygen oxidoreductase, EC 1.14.19.-, 1.14.19.3
   2 H2O + gamma-linolenate + an oxidized electron acceptor <-> AH2 + linoleate + dioxygen  (intracellular)
   Genes: Namu_2413 or MetaCyc_GHQL_350_MONOMER or MetaCyc_GHQL_1007_MONOMER or MetaCyc_GHQL_2443_MONOMER
   KEGG R07063

Genes: Namu_2413, MetaCyc_GHQL_350_MONOMER, MetaCyc_GHQL_1007_MONOMER, MetaCyc_GHQL_2443_MONOMER

Subsystem: Linoleic acid metabolism